One subsystem of AGORA2 Salmonella enterica subsp enterica serovar Agona str 53 F 08, a genome-scale metabolic model of Salmonella enterica subsp enterica serovar Agona str 53 F 08, version 2.01: 12 reactions and 18 genes.

- D-Glutamate <-> 5-Oxo-D-proline + H2O in the cytosol. D-Glutamate hydro-lyase (cyclizing), encoded by SA53_RS16975.
- D-Glutamate <-> L-glutamate in the cytosol. glutamate racemase (EC 5.1.1.3), encoded by 1265676.3.3540.peg. MetaNetX MNXR31606.
- 2-Oxoglutarate + L-alanine <-> L-glutamate + Pyruvate in the cytosol. L-Alanine Transaminase (EC 2.6.1.2), encoded by 1265676.3.135.peg. Rhea 19456; KEGG R00258; MetaNetX MNXR95698.
- ATP + L-glutamate + H+ <-> ADP + L-Glutamyl 1-phosphate in the cytosol. ATP:L-glutamate 1-phosphotransferase, encoded by SA53_RS10430 or WP_000111274.1.
- ATP + L-glutamate + Ammonium -> ADP + L-glutamine + H+ + phosphate in the cytosol. Glutamine Synthetase (EC 6.3.1.2), encoded by 1265676.3.3351_18.peg. Rhea 16172; KEGG R00253; MetaNetX MNXR100024.
- L-glutamine + H2O -> L-glutamate + Ammonium in the cytosol. glutaminase (EC 1.4.1.13, 1.4.7.1, 3.5.1.2, 3.5.1.38, 4.3.3.6, 6.3.4.2, 6.3.5.2, 6.3.5.4, 6.3.5.5), encoded by 1265676.3.2530.peg. Rhea 15892; KEGG R00256; MetaNetX MNXR100030.
- L-glutamate + H+ -> 4-Aminobutanoate + CO2 in the cytosol. Glutamate Decarboxylase (EC 4.1.1.15), encoded by WP_000978690.1 or WP_001278580.1. Rhea 17788; KEGG R00261; MetaNetX MNXR95942.
- 4-Aminobutanoate + 2-Oxoglutarate -> L-glutamate + Succinic semialdehyde in the cytosol. 4-aminobutyrate transaminase (EC 2.6.1.19), encoded by SA53_RS07015.
- 2 L-glutamate + NADP+ <-> 2-Oxoglutarate + L-glutamine + H+ + NADPH in the cytosol. L-Glutamate:NADP+ oxidoreductase (transaminating) (EC 1.4.1.13), encoded by SA53_RS23695 and (SA53_RS23700 or SA53_RS17030 or SA53_RS14470). MetaNetX MNXR31609.
- 2-Oxoglutarate + L-glutamine + H+ + NADH -> 2 L-glutamate + NAD+ in the cytosol. glutamate synthase (NADH2) (EC 1.4.1.13), encoded by 1265676.3.1682_2.peg or 1265676.3.3756_1.peg or 1265676.3.3757_2.peg. MetaNetX MNXR31608.
- 1-Pyrroline-5-carboxylate + 2 H2O + NAD+ -> L-glutamate + H+ + NADH in the cytosol. 1-pyrroline-5-carboxylate dehydrogenase (EC 1.5.1.12), encoded by SA53_RS19480. MetaNetX MNXR69619.
- L-Glutamate 5-semialdehyde + H2O + NAD+ -> L-glutamate + 2 H+ + NADH in the cytosol. 1-pyrroline-5-carboxylate dehydrogenase (EC 1.5.1.12), encoded by SA53_RS19480. MetaNetX MNXR32297.

Genes: SA53_RS07015, 1265676.3.135.peg, SA53_RS10430, WP_000111274.1, 1265676.3.3351_18.peg, WP_000978690.1, WP_001278580.1, SA53_RS16975, 1265676.3.2530.peg, SA53_RS23695, SA53_RS23700, SA53_RS17030, SA53_RS14470, 1265676.3.3540.peg, 1265676.3.1682_2.peg, 1265676.3.3756_1.peg, 1265676.3.3757_2.peg, SA53_RS19480

Subsystem: Glutamate metabolism